BiGGr 2763104_3: Lipopolysaccharide Biosynthesis / Recycling
Organism: Escherichia coli O150:H6 (genome 2763104.3)
22 reactions and 23 genes.
The model file names no subsystems; reactions are grouped by the subsystem or pathway that their identifiers have in BiGG, VMH, KEGG or MetaCyc, so a group may be only a fragment of its pathway.

1. Tetraacyldisaccharide 4'kinase, EC 2.7.1.130
   ATP(4-) + 2,3,2',3'-tetrakis(3-hydroxytetradecanoyl)-alpha-D-glucosaminyl-1,6-beta-D-glucosamine 1-phosphate(2-) -> ADP(3-) + hydron + lipid IVA(4-)  (cytosol)
   Genes: EIHJDBNP_02951
   Rhea 20700

2. D-glycero-D-manno-hepose 1-phosphate adenyltransferase, EC 2.7.7.70
   ATP(4-) + D-glycero-beta-D-manno-heptose 1-phosphate(2-) + hydron -> ADP-D-glycero-beta-D-manno-heptose(2-) + diphosphate(3-)  (cytosol)
   Genes: EIHJDBNP_00613
   Rhea 27465

3. ADP-D-glycero-D-manno-heptose epimerase, EC 5.1.3.20
   ADP-D-glycero-beta-D-manno-heptose(2-) -> ADP-L-glycero-beta-D-manno-heptose(2-)  (cytosol)
   Genes: EIHJDBNP_01209
   Rhea 17577

4. heptosyltransferase I (LPS core synthesis), EC 2.4
   ADP-L-glycero-beta-D-manno-heptose(2-) + (Kdo)2-lipid A(6-) (E. coli) -> ADP(3-) + hydron + heptosyl-(KDO)2-lipid A(6-)  (cytosol)
   Genes: EIHJDBNP_01211
   Rhea 28402

5. 3-deoxy-D-manno-octulosonic acid transferase, EC 2.4.99.12
   CMP-3-deoxy-beta-D-manno-octulosonate(2-) + lipid IVA(4-) -> cytidine 5'-monophosphate(2-) + hydron + (KDO)-lipid IVA(5-)  (cytosol)
   Genes: EIHJDBNP_01221
   Rhea 28066

6. 3-deoxy-D-manno-octulosonic acid transferase, EC 2.4.99.13
   CMP-3-deoxy-beta-D-manno-octulosonate(2-) + (KDO)-lipid IVA(5-) -> cytidine 5'-monophosphate(2-) + hydron + (KDO)2-lipid IVA(6-)  (cytosol)
   Genes: EIHJDBNP_01221
   Rhea 28062

7. sedoheptulose 7-phosphate isomerase, EC 5.3.1.28
   sedoheptulose 7-phosphate(2-) -> D-glycero-D-manno-heptose 7-phosphate(2-)  (cytosol)
   Genes: EIHJDBNP_02361

8. D-glycero-D-manno-heptose 7-phosphate kinase
   ATP(4-) + D-glycero-D-manno-heptose 7-phosphate(2-) -> ADP(3-) + D-glycero-beta-D-manno-heptose 1,7-bisphosphate(4-) + hydron  (cytosol)
   Genes: EIHJDBNP_00613

9. D-glycero-D-manno-heptose 1,7-bisphosphate phosphatase
   D-glycero-beta-D-manno-heptose 1,7-bisphosphate(4-) + water -> D-glycero-beta-D-manno-heptose 1-phosphate(2-) + hydrogenphosphate  (cytosol)
   Genes: EIHJDBNP_02313
   Rhea 28518

10. 3-deoxy -D-manno-octulosonic -acid 8-phosphate synthase, EC 2.5.1.55
   aldehydo-D-arabinose 5-phosphate(2-) + water + phosphonatoenolpyruvate -> 3-deoxy-alpha-D-manno-2-octulosonate-8-phosphate(3-) + hydrogenphosphate  (cytosol)
   Genes: EIHJDBNP_03363
   Rhea 14053

11. 3-deoxy-manno-octulosonate-8-phosphatase, EC 3.1.3.45
   water + 3-deoxy-alpha-D-manno-2-octulosonate-8-phosphate(3-) -> 3-deoxy-alpha-D-manno-oct-2-ulosonate + hydrogenphosphate  (cytosol)
   Genes: EIHJDBNP_00750
   Rhea 11500

12. 3-deoxy-manno-octulosonate cytidylyltransferase, EC 2.7.7.38
   CTP(4-) + 3-deoxy-alpha-D-manno-oct-2-ulosonate -> CMP-3-deoxy-beta-D-manno-octulosonate(2-) + diphosphate(3-)  (cytosol)
   Genes: EIHJDBNP_00492
   Rhea 23448

13. UDP-3-O-acetylglucosamine deacetylase, EC 3.5.1.108
   water + UDP-3-O-[(3R)-3-hydroxytetradecanoyl]-N-acetylglucosamine(2-) -> acetate + UDP-3-O-[(3R)-3-hydroxytetradecanoyl]-alpha-D-glucosamine(1-)  (cytosol)
   Genes: EIHJDBNP_02207
   Rhea 25209

14. lipid A transport via ABC system (periplasm)
   ATP(4-) [cytosol] + water [cytosol] + (Kdo)2-lipid A(6-) (E. coli) [cytosol] -> ADP(3-) [cytosol] + hydron [cytosol] + (Kdo)2-lipid A(6-) (E. coli) [periplasm] + hydrogenphosphate [cytosol]
   Genes: EIHJDBNP_02950

15. lipid A transport via ABC system (periplasm to extracellular)
   ATP(4-) [cytosol] + water [cytosol] + (Kdo)2-lipid A(6-) (E. coli) [periplasm] -> ADP(3-) [cytosol] + hydron [cytosol] + (Kdo)2-lipid A(6-) (E. coli) [extracellular space] + hydrogenphosphate [cytosol]
   Genes: EIHJDBNP_01995 and EIHJDBNP_01994 and EIHJDBNP_00751 and EIHJDBNP_00753 and EIHJDBNP_00752 and EIHJDBNP_02167 and EIHJDBNP_02694

16. enterobacterial common antigen transferase (flippase, cytoplasm to periplasm)
   alpha-D-FucNAc4-(1->4)-beta-D-ManNAcA-(1->4)-D-GlcNAc-undecaprenyl diphosphate(3-) [cytosol] -> alpha-D-FucNAc4-(1->4)-beta-D-ManNAcA-(1->4)-D-GlcNAc-undecaprenyl diphosphate(3-) [periplasm]
   Genes: EIHJDBNP_01382

17. UDP-glucuronate C-4'' decarboxylase, EC 1.1.1.305
   NAD(1-) + UDP-alpha-D-glucuronate(3-) -> carbon dioxide + NADH(2-) + UDP-beta-L-threo-pentopyranos-4-ulose(2-)  (cytosol)
   Genes: EIHJDBNP_04390
   Rhea 24702

18. UDP-4''-ketopentose:UDP-4-amino-4-deoxy-L-arabinose aminotransferase, EC 2.6.1.87
   L-glutamate(1-) + UDP-beta-L-threo-pentopyranos-4-ulose(2-) <-> 2-oxoglutarate(2-) + UDP-4-amino-4-deoxy-beta-L-arabinopyranose(1-)  (cytosol)
   Genes: EIHJDBNP_04388
   Rhea 24710

19. UDP-L-Ara4N formyltransferase, EC 2.1.2.13
   (6R)-10-formyltetrahydrofolate(2-) + UDP-4-amino-4-deoxy-beta-L-arabinopyranose(1-) -> hydron + (6S)-5,6,7,8-tetrahydrofolate(2-) + UDP-4-deoxy-4-formamido-beta-L-arabinopyranose(2-)  (cytosol)
   Genes: EIHJDBNP_04390
   Rhea 24706

20. undecaprenyl phosphate transport (cytoplasm to periplasm)
   ditrans,polycis-undecaprenyl phosphate(2-) [periplasm] -> ditrans,polycis-undecaprenyl phosphate(2-) [cytosol]

21. KDO(2)-lipid IV A transport via ABC system (periplasm to extracellular)
   ATP(4-) [cytosol] + water [cytosol] + (KDO)2-lipid IVA(6-) [periplasm] -> ADP(3-) [cytosol] + hydron [cytosol] + (KDO)2-lipid IVA(6-) [extracellular space] + hydrogenphosphate [cytosol]
   Genes: EIHJDBNP_01995 and EIHJDBNP_01994 and EIHJDBNP_00751 and EIHJDBNP_00753 and EIHJDBNP_00752 and EIHJDBNP_02167 and EIHJDBNP_02694

22. 3-hydroxybenzoyl-CoA thioesterase
   3-hydroxybenzoyl-CoA(4-) + water -> 3-hydroxybenzoic acid + coenzyme A(4-)  (cytosol)
   Genes: EIHJDBNP_02653